One subsystem of Model Exported from COBRA Toolbox (danielriosgarza/hungerGamesModel), a genome-scale metabolic model of Bacteroides thetaiotaomicron VPI-5482: 6 reactions and 7 genes.

- H2O + L-Glutamine → L-Glutamate + Ammonium in the cytoplasm. glutaminase (EC 3.5.1.2), encoded by BT_2571.
- proton + L-Glutamate → CO2 + 4-Aminobutanoate in the cytoplasm. Glutamate Decarboxylase (EC 4.1.1.15), encoded by BT_2570.
- H2O + L-Glutamate + Nicotinamide adenine dinucleotide → proton + 2-Oxoglutarate + Ammonium + Nicotinamide adenine dinucleotide - reduced in the cytoplasm. glutamate dehydrogenase (NAD) (EC 1.4.1.4), encoded by BT_1970 or BT_1973.
- H2O + L-Glutamate + Nicotinamide adenine dinucleotide phosphate ⇌ proton + 2-Oxoglutarate + Nicotinamide adenine dinucleotide phosphate - reduced + Ammonium in the cytoplasm. glutamate dehydrogenase (NADP) (EC 1.4.1.4), encoded by BT_1970.
- proton + 2-Oxoglutarate + Nicotinamide adenine dinucleotide phosphate - reduced + L-Glutamine → 2 L-Glutamate + Nicotinamide adenine dinucleotide phosphate in the cytoplasm. glutamate synthase (NADPH) (EC 1.4.1.13), encoded by BT_0552 and BT_0553.
- H2O + Nicotinamide adenine dinucleotide + L-Glutamate 5-semialdehyde → 2 proton + L-Glutamate + Nicotinamide adenine dinucleotide - reduced in the cytoplasm. puta3 (EC 1.5.1.12), encoded by BT_3115.

Subsystem: Glutamate Metabolism